Lysine biosynthesis in Clostridium sp. CAG:1024
Subsystem of 1262770.0 (lanl/friendlyNets), a genome-scale metabolic model of Clostridium sp. CAG:1024. It holds 13 reactions and 8 genes.
The model file names no subsystems; reactions are grouped by the subsystem or pathway that their identifiers have in BiGG, VMH, KEGG or MetaCyc, so a group may be only a fragment of its pathway.

reaction | equation | compartment | EC | gene rule | PMID
rxn40037_c0: L-aspartate-4-semialdehyde hydro-lyase [adding pyruvate and cyclizing; (2S,4S)-4-hydroxy-2,3,4,5-tetrahydrodipicolinate-forming] | Pyruvate + L-Aspartate4-semialdehyde <-> (2S,4S)-4-Hydroxy-2,3,4,5-tetrahydrodipicolinate + H2O + H+ | cytosol | 4.3.3.7 | CCX42194.1 | -
rxn39452_c0: 2,3,4,5-tetrahydrodipicolinate:NADP+ 4-oxidoreductase | H2O + NADP + tetrahydrodipicolinate <-> NADPH + H+ + (2S,4S)-4-Hydroxy-2,3,4,5-tetrahydrodipicolinate | cytosol | - | CCX42193.1 | -
rxn39451_c0: 2,3,4,5-tetrahydrodipicolinate:NAD+ 4-oxidoreductase | H2O + NAD + tetrahydrodipicolinate <-> NADH + H+ + (2S,4S)-4-Hydroxy-2,3,4,5-tetrahydrodipicolinate | cytosol | 1.17.1.8 | CCX42193.1 | -
rxn03012_c0: rxn03012 | L-2-Amino-6-oxopimelate -> H2O + H+ + tetrahydrodipicolinate | cytosol | 3.5.99.- | - | -
rxn02929_c0: 2,3,4,5-Tetrahydrodipicolinate:NADP+ oxidoreductase | NADP + tetrahydrodipicolinate <-> NADPH + H+ + Dihydrodipicolinate | cytosol | 1.3.1.26 | CCX42193.1 | -
rxn03030_c0: Acetyl-CoA:L-2,3,4,5-tetrahydrodipicolinate N2-acetyltransferase | H2O + Acetyl-CoA + tetrahydrodipicolinate -> CoA + L-2-Acetamido-6-oxopimelate | cytosol | 2.3.1.89 | - | -
rxn03086_c0: Acetyl-L,L-diaminopimelate aminotransferase | L-2-Acetamido-6-oxopimelate + L-Glutamate -> 2-Oxoglutarate + N-acetyl-LL-2,6-diaminopimelate | cytosol | 2.6.1.- | - | -
rxn07441_c0: LL-2,6-diaminoheptanedioate:2-oxoglutarate aminotransferase | 2-Oxoglutarate + LL-2,6-Diaminopimelate -> tetrahydrodipicolinate + H2O + L-Glutamate + H+ | cytosol | 2.6.1.83 | CCX42634.1 | -
rxn01972_c0: N6-Acetyl-LL-2,6-diaminoheptanedioate amidohydrolase | N-acetyl-LL-2,6-diaminopimelate + H2O <-> Acetate + LL-2,6-Diaminopimelate | cytosol | 3.5.1.47 | CCX41372.1 | -
rxn01974_c0: LL-2,6-Diaminoheptanedioate 2-epimerase | LL-2,6-Diaminopimelate <-> meso-2,6-Diaminopimelate | cytosol | 5.1.1.7 | CCX41134.1 | -
rxn02011_c0: UDP-N-acetylmuramoyl-L-alanyl-D-glutamate:(L)-meso-2,6-diaminoheptanedioate gamma-ligase (ADP-forming) | UDP-N-acetylmuramoyl-L-alanyl-D-glutamate + ATP + meso-2,6-Diaminopimelate -> UDP-N-acetylmuramoyl-L-alanyl-D-gamma-glutamyl-meso-2-6-diaminopimelate + ADP + Phosphate + H+ | cytosol | 6.3.2.13 | CCX42572.1 | -
rxn03164_c0: UDP-N-acetylmuramoyl-L-alanyl-D-glutamyl-meso-2,6-diaminoheptanedioate:D-alanyl-D-alanine ligase(ADP-forming) | ATP + Ala-Ala + UDP-N-acetylmuramoyl-L-alanyl-D-gamma-glutamyl-meso-2-6-diaminopimelate -> ADP + Phosphate + H+ + UDP-N-acetylmuramoyl-L-alanyl-D-glutamyl-6-carboxy-L-lysyl-D-alanyl- D-alanine | cytosol | 6.3.2.10, 6.3.2.15 | CCX41540.1 | -
rxn00313_c0: meso-2,6-diaminoheptanedioate carboxy-lyase (L-lysine-forming) | H+ + meso-2,6-Diaminopimelate -> CO2 + L-Lysine | cytosol | 4.1.1.20 | CCX42143.1 | -

Genes: CCX41134.1, CCX41372.1, CCX42572.1, CCX42143.1, CCX42634.1, CCX41540.1, CCX42193.1, CCX42194.1